Fatty acid oxidation in Salmonella enterica subsp enterica serovar Newport str Levine 1
Subsystem of AGORA2 Salmonella enterica subsp enterica serovar Newport str Levine 1, a genome-scale metabolic model of Salmonella enterica subsp enterica serovar Newport str Levine 1, version 2.01. It holds 21 reactions and 19 genes.

- Acetyl-CoA + Butanoyl-CoA ⇌ 3-Oxohexanoyl-CoA + CoA in the cytosol. acetyl-CoA C-acyltransferase (butanoyl-CoA) (r) (EC 2.3.1.16), encoded by (SEENLE01_RS07350 or SEENLE01_RS23825) or (SEENLE01_RS04275 or SEENLE01_RS07350 or WP_000665980.1 or SEENLE01_RS23825).
- Acetyl-CoA + Hexanoyl-CoA (n-C6:0CoA) ⇌ 3-Oxooctanoyl-CoA + CoA in the cytosol. acetyl-CoA C-acyltransferase (hexanoyl-CoA) (r) (EC 2.3.1.16), encoded by SEENLE01_RS07350 or SEENLE01_RS23825.
- Acetyl-CoA + Octanoyl-CoA (n-C8:0CoA) ⇌ 3-Oxodecanoyl-CoA + CoA in the cytosol. acetyl-CoA C-acyltransferase (octanoyl-CoA) (r) (EC 2.3.1.16), encoded by SEENLE01_RS23825 or SEENLE01_RS07350.
- Acetyl-CoA + Decanoyl-CoA (n-C10:0CoA) ⇌ 3-Oxododecanoyl-CoA + CoA in the cytosol. acetyl-CoA C-acyltransferase (decanoyl-CoA) (r) (EC 2.3.1.16), encoded by SEENLE01_RS23825 or SEENLE01_RS07350.
- Acetyl-CoA + Dodecanoyl-CoA (n-C12:0CoA) ⇌ 3-Oxotetradecanoyl-CoA + CoA in the cytosol. acetyl-CoA C-acyltransferase (dodecanoyl-CoA) (r) (EC 2.3.1.16), encoded by SEENLE01_RS07350 or SEENLE01_RS23825.
- Acetyl-CoA + Tetradecanoyl-CoA (n-C14:0CoA) ⇌ 3-oxopalmitoyl-CoA(4-) + CoA in the cytosol. acetyl-CoA C-acyltransferase (tetradecanoyl-CoA) (r) (EC 2.3.1.16), encoded by SEENLE01_RS07350 or SEENLE01_RS23825.
- H2O + O-Acylcarnitine ⇌ R total + L-Carnitine + H+ in the cytosol. O-Acylcarnitine acylhydrolase, encoded by WP_000815461.1 or SEENLE01_RS16175.
- L-Carnitine + crotonobetainyl-CoA ⇌ L-Carnitinyl-CoA + crotonobetaine in the cytosol. crotonobetainyl-CoA: carnitine CoA transferase (EC 2.8.3.21), encoded by SEENLE01_RS20255.
- gamma-butyrobetainyl-CoA + NAD+ ⇌ crotonobetainyl-CoA + H+ + NADH in the cytosol. Butyrobetainyl-CoA conversion to crotonobetainyl-CoA, no gene assigned.
- cis,cis-11,14-eicosadienoyl-CoA + H2O → CoA + Cis,Cis-11,14-Eicosadienoic Acid + H+ in the cytosol. Acylcoa Hydrolase, Cis, Cis-11, 14-Eicosadienoyl Coenzyme A, encoded by SEENLE01_RS08325 or WP_000425484.1.
- (13Z,16Z)-Docosadi-13,16-enoyl-CoA + H2O ⇌ CoA + 13,16-Docosadienoic acid + 2 H+ in the cytosol. (13Z,16Z)-Docosadi-13,16-enoyl-CoA hydrolase, encoded by WP_000425484.1 or SEENLE01_RS08325.
- H2O + Octanoyl-ACP (n-C8:0ACP) → acyl carrier protein + H+ + octanoate (n-C8:0) in the cytosol. fatty-acyl-ACP hydrolase (EC 3.1.2.21), encoded by WP_000425484.1 or SEENLE01_RS08325.
- acyl carrier protein + Acetyl-CoA ⇌ Acetyl-ACP + CoA in the cytosol. Acetyl Coenzyme A Acp Transacylase (EC 2.3.1.38), encoded by SEENLE01_RS14125 and SEENLE01_RS14105.
- Decanoyl-ACP (n-C10:0ACP) + H2O ⇌ acyl carrier protein + caprate + H+ in the cytosol. fatty-acyl-ACP hydrolase, encoded by WP_000425484.1 or SEENLE01_RS08325.
- acyl carrier protein + Malonyl-CoA ⇌ CoA + Malonyl-[acyl-carrier protein] in the cytosol. Malonyl Coenzyme A-Acp Transacylase (EC 2.3.1.85), encoded by SEENLE01_RS14120 or WP_000191342.1.
- (S)-3-Hydroxyacyl-CoA + NAD+ ⇌ 3-Oxoacyl-CoA + H+ + NADH in the cytosol. (3S)-3-Hydroxyacyl-CoA:NAD+ oxidoreductase, encoded by SEENLE01_RS07355 or SEENLE01_RS23820.
- clupanodonyl CoA + H2O → clupanodonic acid + CoA + H+ in the cytosol. Palmitoyl Coenzyme A Hydrolase (EC 3.1.2.2), encoded by WP_000425484.1 or SEENLE01_RS08325.
- 11Z,14Z,17Z-Eicosatrienoyl Coenzyme A + H2O → 11,14,17-Eicosatrienoic acid + CoA + H+ in the cytosol. Palmitoyl Coenzyme A Hydrolase (EC 3.1.2.2), encoded by SEENLE01_RS08325 or WP_000425484.1.
- adrenyl coenzyme A + H2O → adrenic acid + CoA + H+ in the cytosol. Palmitoyl Coenzyme A Hydrolase (EC 3.1.2.2), encoded by SEENLE01_RS08325 or WP_000425484.1.
- O2 + Palmitoyl-CoA (n-C16:0CoA) + All-trans-Retinol → Retinyl Palmitate + CoA + H2O in the cytosol. Palmitoyl-CoA:retinol O-acyltransferase, encoded by WP_000582925.1 or SEENLE01_RS07615 or WP_000086692.1.
- H2O + leukotriene C4(2-) ⇌ L-glutamate + Leukotriene D4 in the cytosol. (5-Glutamyl)-Peptide:Amino-Acid 5-Glutamyltransferase Arachidonic Acid Metabolism (EC 3.4.19.14), encoded by WP_001113049.1.